KBase model GCF_000827005.1: Inorganic Ion Transport and Metabolism
Organism: Streptomyces albus
11 reactions and 24 genes.
The model file names no subsystems; reactions are grouped by the subsystem or pathway that their identifiers have in BiGG, VMH, KEGG or MetaCyc, so a group may be only a fragment of its pathway.

reaction | equation | compartment | EC | gene rule | PMID
nitrite transport in via proton symport, reversible | H+ [extracellular space] + Nitrite [extracellular space] <-> H+ [cytosol] + Nitrite [cytosol] | several | - | SLNWT_RS04010 and SLNWT_RS00715 and SLNWT_RS11660 | -
Cadmium-translocating P-type ATPase | H2O [cytosol] + ATP [cytosol] + Cd2+ [cytosol] -> ADP [cytosol] + Phosphate [cytosol] + H+ [cytosol] + Cd2+ [extracellular space] | several | 3.6.3.3, 3.6.3.46, 3.A.3.-.- | SLNWT_RS30845 and SLNWT_RS23170 and SLNWT_RS32100 and SLNWT_RS32235 | -
FMNH2-dependent monooxygenase (sulfoacetate) | O2 + FMNH2 + Sulfoacetate -> H2O + Glyoxalate + FMN + H+ + Sulfite | cytosol | - | SLNWT_RS17925 and SLNWT_RS17730 and SLNWT_RS30815 | -
phosphate-transporting ATPase | H2O [cytosol] + ATP [cytosol] + Phosphate [extracellular space] <-> ADP [cytosol] + 2 Phosphate [cytosol] + H+ [cytosol] | several | 3.6.3.27, 3.A.1.7.-, 7.3.2.1 | SLNWT_RS18705 and SLNWT_RS18710 and SLNWT_RS15015 and SLNWT_RS18700 and SLNWT_RS15010 and SLNWT_RS18715 and SLNWT_RS15005 and SLNWT_RS14510 | -
zinc transport via ABC system | H2O [cytosol] + ATP [cytosol] + Zn2+ [extracellular space] -> ADP [cytosol] + Phosphate [cytosol] + Zn2+ [cytosol] + H+ [cytosol] | several | 3.A.1.15.-, 7.2.2.s | SLNWT_RS24695 and SLNWT_RS24690 and SLNWT_RS24685 | -
K(+)-importing ATPase | H2O [cytosol] + ATP [cytosol] + K+ [extracellular space] -> ADP [cytosol] + Phosphate [cytosol] + H+ [cytosol] + K+ [cytosol] | several | 3.6.3.10, 3.6.3.12, 7.2.2.d | SLNWT_RS15190 or SLNWT_RS15195 or SLNWT_RS15185 | -
FMN-dependent monooxygenase (taurine) | O2 + Taurine + FMNH2 -> H2O + FMN + H+ + Sulfite + Aminoacetaldehyde | cytosol | 1.14.14.5 | SLNWT_RS17925 and SLNWT_RS17730 and SLNWT_RS30815 | -
ATP phosphohydrolase (ferric-ion-transporting) | H2O [cytosol] + ATP [cytosol] + fe3 [extracellular space] -> ADP [cytosol] + Phosphate [cytosol] + H+ [cytosol] + fe3 [cytosol] | several | 3.6.3.30, 7.2.2.e | - | -
Mercury (Hg+2) ABC transporter | H2O [cytosol] + ATP [cytosol] + Hg2+ [cytosol] -> ADP [cytosol] + Phosphate [cytosol] + H+ [cytosol] + Hg2+ [extracellular space] | several | - | SLNWT_RS23170 and SLNWT_RS30845 and SLNWT_RS32100 and SLNWT_RS32235 | -
FMNH2-dependent monooxygenase (ethanesulfonate) | O2 + FMNH2 + ethanesulfonate -> H2O + FMN + H+ + Acetaldehyde + Sulfite | cytosol | - | SLNWT_RS17925 and SLNWT_RS17730 and SLNWT_RS30815 | -
FMNH2-dependent monooxygenase | O2 + FMNH2 + Isethionate -> H2O + FMN + H+ + Sulfite + Glycolaldehyde | cytosol | 1.14.14.5 | SLNWT_RS17925 and SLNWT_RS17730 and SLNWT_RS30815 | -

Genes: SLNWT_RS04010, SLNWT_RS00715, SLNWT_RS11660, SLNWT_RS30845, SLNWT_RS23170, SLNWT_RS32100, SLNWT_RS32235, SLNWT_RS17925, SLNWT_RS17730, SLNWT_RS30815, SLNWT_RS18705, SLNWT_RS18710, SLNWT_RS15015, SLNWT_RS18700, SLNWT_RS15010, SLNWT_RS18715, SLNWT_RS15005, SLNWT_RS14510, SLNWT_RS24695, SLNWT_RS24690, SLNWT_RS24685, SLNWT_RS15190, SLNWT_RS15195, SLNWT_RS15185